Purine metabolism in Corynebacterium durum F0235
Subsystem of EMBL GEMs Corynebacterium durum F0235, a genome-scale metabolic model of Corynebacterium durum F0235. It holds 3 reactions and 1 gene.
The model file names no subsystems; reactions are grouped by the subsystem or pathway that their identifiers have in BiGG, VMH, KEGG or MetaCyc, so a group may be only a fragment of its pathway.

1. Deoxyadenosine kinase (DADNK), EC 2.7.1.76
   ATP + Deoxyadenosine => ADP + DAMP + H+  (cytosol)

2. Deoxyguanosine kinase (DGNSK), EC 2.7.1.113, 2.7.1.145, 2.7.1.74
   ATP + Deoxyguanosine => ADP + DGMP + H+  (cytosol)

3. Nucleoside diphosphate kinase  ATPIDP (NDPK9), EC 2.7.4.6
   ATP + IDP => ADP + ITP  (cytosol)
   Genes: WP_006064170.1